One subsystem of Model Exported from COBRA Toolbox (emilpaulitz/PCM), a genome-scale metabolic model of an organism or community that the file does not name: 8 reactions and 8 genes.

1. ATP:carbamate phosphotransferase, EC 6.3.5.5
   Adenosine 5-triphosphate + Carbamate <-> Adenosine 5-diphosphate + H+, proton + Carbamoyl phosphate  (chloroplast)
   Genes: ATTanz_1_1G36510 or ATTanz_1_3G36820

2. L-glutamate:ferredoxin oxidoreductase (transaminating), EC 1.4.7.1
   alpha-Ketoglutarate, 2-Oxoglutarate + Glutamine + 2 H+, proton + 2 Reduced ferredoxin -> 2 Glutamate + 2 Oxidized ferredoxin  (chloroplast)
   Genes: ATTanz_1_2G40430 or ATTanz_1_5G13010 or ATTanz_1_5G53180

3. L-glutamate:NADP+ oxidoreductase (deaminating), EC 1.4.1.13, 1.4.1.3, 1.4.1.4
   H2O, water + Nicotinamide adenine dinucleotide phosphate + Glutamate <-> Nicotinamide adenine dinucleotide phosphate - reduced + Ammonia + alpha-Ketoglutarate, 2-Oxoglutarate + H+, proton  (chloroplast)
   Note: Imported from aragem model, gpr from Uniprot

4. L-glutamate:NAD+ oxidoreductase (transaminating), EC 1.4.1.14
   Nicotinamide adenine dinucleotide - reduced + alpha-Ketoglutarate, 2-Oxoglutarate + Glutamine + H+, proton -> Nicotinamide adenine dinucleotide + 2 Glutamate  (chloroplast)
   Genes: ATTanz_1_5G53180

5. L-glutamate:NAD+ oxidoreductase (deaminating), EC 1.4.1.14, 1.4.1.2, 1.4.1.3
   H2O, water + Nicotinamide adenine dinucleotide + Glutamate <-> Nicotinamide adenine dinucleotide - reduced + Ammonia + alpha-Ketoglutarate, 2-Oxoglutarate + H+, proton  (chloroplast)
   Genes: At5g53460
   Note: Imported from aragem model, gpr from Uniprot

6. L-glutamate:NADP+ oxidoreductase (transaminating), EC 1.4.1.13
   Nicotinamide adenine dinucleotide phosphate - reduced + alpha-Ketoglutarate, 2-Oxoglutarate + Glutamine + H+, proton -> Nicotinamide adenine dinucleotide phosphate + 2 Glutamate  (chloroplast)
   Genes: ATTanz_1_5G53180

7. carbonate hydro-lyase (carbon-dioxide-forming), EC 4.2.1.1
   H+, proton + Bicarbonate <-> H2O, water + CO2, carbon dioxide  (chloroplast)
   Genes: ATTanz_1_3G10560

8. carbon-dioxide:ammonia ligase (ADP-forming,carbamate-phosphorylating), EC 6.3.4.16
   H2O, water + 2 Adenosine 5-triphosphate + CO2, carbon dioxide + Ammonia -> 2 Adenosine 5-diphosphate + Orthophosphate + 3 H+, proton + Carbamoyl phosphate  (chloroplast)
   Genes: At1g29900
   Note: Imported from aragem model, gpr from Uniprot

Genes: ATTanz_1_2G40430, ATTanz_1_5G13010, ATTanz_1_5G53180, ATTanz_1_1G36510, ATTanz_1_3G36820, ATTanz_1_3G10560, At1g29900, At5g53460

Subsystem: Nitrogen metabolism